Histidine Biosynthesis (SMP0392885)

Organism: Escherichia coli SE15
Category: Metabolite Pathway / Metabolic
Propagated by homology from SMP0000830

Summary:
Histidine biosynthesis starts with a product of PRPP biosynthesis pathway, phosphoribosyl pyrophosphate which interacts with a hydrogen ion through an ATP phosphoribosyltransferase resulting in an pyrophosphate and a phosphoribosyl-ATP. The phosphoribosyl-ATP interacts with water through a phosphoribosyl-AMP cyclohydrolase / phosphoribosyl-ATP pyrophosphatase resulting in the release of pyrophosphate, hydrogen ion and a phosphoribosyl-AMP. The same enzyme proceeds to interact with phosphoribosyl-AMP and water resulting in a 1-(5'-Phosphoribosyl)-5-amino-4-imidazolecarboxamide. The product is then isomerized by a N-(5'-phospho-L-ribosyl-formimino)-5-amino-1-(5'-phosphoribosyl)-4-imidazolecarboxamide isomerase resulting in a PhosphoribosylformiminoAICAR-phosphate, which reacts with L-glutamine through an imidazole glycerol phosphate synthase resulting in a L-glutamic acid, hydrogen ion, 5-aminoimidazole-4-carboxamide and a D-erythro-imidazole-glycerol-phosphate. D-erythro-imidazole-glycerol-phosphate reacts with a imidazoleglycerol-phosphate dehydratase / histidinol-phosphatase, dehydrating the compound and resulting in a imidazole acetol-phosphate. Next, imidazole acetol-phosphate reacts with L-glutamic acid through a histidinol-phosphate aminotransferase, releasing oxoglutaric acid and L-histidinol-phosphate. The latter compound interacts with water and a imidazoleglycerol-phosphate dehydratase / histidinol-phosphatase resulting in L-histidinol and phosphate. L-histidinol interacts with a NAD-driven histidinol dehydrogenase resulting in a Histidinal. Histidinal in turn reacts with water in a NAD driven histidinal dehydrogenase resulting in L-Histidine. L-Histidine then represses ATP phosphoribosyltransferase, regulation its own biosynthesis.